One subsystem of Gut microbiome atlas model msp_0028, a genome-scale metabolic model of Parabacteroides goldsteinii (metagenomic species pangenome msp_0028): 16 reactions.
The model file names no subsystems; reactions are grouped by the subsystem or pathway that their identifiers have in BiGG, VMH, KEGG or MetaCyc, so a group may be only a fragment of its pathway.

1. 2-Dehydro-3-deoxy-D-octonate-8-phosphate, EC 2.5.1.55, 4.1.2.16
   H2O + Phosphoenolpyruvate + D-Arabinose5-phosphate → Phosphate + H+ + 3-Deoxy-D-manno-octulosonate8-phosphate  (cytosol)

2. 3-Deoxy-D-manno-octulosonate-8-phosphate 8-phosphohydrolase, EC 3.1.3.45
   H2O + 3-Deoxy-D-manno-octulosonate8-phosphate → Phosphate + H+ + KDO  (cytosol)

3. CTP:3-deoxy-D-manno-octulosonate cytidylyltransferase, EC 2.7.7.38
   CTP + KDO → PPi + CMP-KDO  (cytosol)

4. 3-deoxy-D-manno-octulosonic acid transferase, EC 2.-.-.-
   CMP-KDO + Lipid IV(A) ⇌ CMP + KDO-lipid IV(A)  (cytosol)

5. 3-deoxy-D-manno-octulosonic acid transferase, EC 2.-.-.-
   CMP-KDO + KDO-lipid IV(A) ⇌ CMP + kdo2-lipid iva  (cytosol)

6. Endotoxin Synthesis (lauroyl transferase), EC 2.3.1.-
   kdo2-lipid iva + Dodecanoyl-ACP → Lauroyl-KDO2-lipid IV(A) + ACP  (cytosol)

7. sedoheptulose 7-phosphate isomerase, EC 5.-.-.-
   Sedoheptulose7-phosphate ⇌ D-Glycero-D-manno-heptose7-phosphate  (cytosol)

8. D-glycero-D-manno-heptose 7-phosphate kinase, EC 2.7.-.-, 2.7.1.-
   ATP + D-Glycero-D-manno-heptose7-phosphate → ADP + D-Glycero-D-manno-heptose1-7-bisphosphate  (cytosol)

9. D-glycero-D-manno-heptose 1,7-bisphosphate phosphatase, EC 3.1.-.-
   H2O + D-Glycero-D-manno-heptose1-7-bisphosphate → Phosphate + H+ + D-Glycero-D-manno-heptose1-phosphate  (cytosol)

10. D-glycero-D-manno-hepose 1-phosphate adenyltransferase, EC 2.7.-.-, 2.7.7.-
   ATP + D-Glycero-D-manno-heptose1-phosphate ⇌ PPi + ADP-D-glycero-D-manno-heptose  (cytosol)

11. (R)-3-Hydroxytetradecanoly-[acyl-carrier-protein]:UDP-N-acetyl-, EC 2.3.1.129
   UDP-N-acetylglucosamine + HMA → UDP-3-O-(beta-hydroxymyristoyl)-N-acetylglucosamine + ACP  (cytosol)

12. UDP-3-O-acetylglucosamine deacetylase, EC 3.5.1.-
   H2O + UDP-3-O-(beta-hydroxymyristoyl)-N-acetylglucosamine → Acetate + UDP-3-O-(beta-hydroxymyristoyl)-D-glucosamine  (cytosol)

13. UDP-3-O-(3-hydroxymyristoyl)glucosamine acyltransferase, EC 2.3.1.-
   UDP-3-O-(beta-hydroxymyristoyl)-D-glucosamine + HMA → H+ + UDP-2,3-bis(3-hydroxytetradecanoyl)glucosamine + ACP  (cytosol)

14. UDP-2,3-bis(3-hydroxytetradecanoyl)glucosamine diphosphatase, EC 3.6.1.-
   H2O + UDP-2,3-bis(3-hydroxytetradecanoyl)glucosamine → UMP + Lipid X  (cytosol)

15. UDP-2,3-bis(3-hydroxytetradecanoyl)-beta-D-glucosamine:2,3-bis-(3-, EC 2.4.1.182
   UDP-2,3-bis(3-hydroxytetradecanoyl)glucosamine + Lipid X ⇌ UDP + Lipid A disaccharide  (cytosol)

16. ATP:2,3,2',3'-tetrakis(3-hydroxytetradecanoyl)-D-glucosaminyl-beta-, EC 2.7.1.130
   ATP + Lipid A disaccharide → ADP + Lipid IV(A)  (cytosol)

Subsystem: Lipopolysaccharide biosynthesis